Pathway: Biosynthesis of secondary metabolites - Sus scrofa (pig) (part 1 of 3)
KEGG pathway ssc01110
Organism: Sus scrofa (pig) (Eukaryotes > Animals > Mammals > Artiodactyla)
Projected from a reference pathway through KEGG orthologs, so not all of it need apply to this organism.
Class: Pathway map

[Heme biosynthesis, animals and fungi, glycine => heme (module M00868, complete in this genome)]
(1) Glycine <=> 5-Aminolevulinate. Succinyl-CoA + Glycine <=> 5-Aminolevulinate + CoA + CO2 (R00830, EC 2.3.1.37). Catalysed by 5-aminolevulinate synthase: ALAS2 (100518817).
(2) 5-Aminolevulinate <=> Porphobilinogen. 2 5-Aminolevulinate <=> Porphobilinogen + 2 H2O (R00036, EC 4.2.1.24). Catalysed by porphobilinogen synthase: ALAD (100621486).
(3) Porphobilinogen <=> Hydroxymethylbilane. 4 Porphobilinogen + H2O <=> Hydroxymethylbilane + 4 Ammonia (R00084, EC 2.5.1.61). Catalysed by hydroxymethylbilane synthase: HMBS (396581).
(4) Hydroxymethylbilane <=> Uroporphyrinogen III. Hydroxymethylbilane <=> Uroporphyrinogen III + H2O (R03165, EC 4.2.1.75). Catalysed by uroporphyrinogen-III synthase: UROS (100153444).
(5) Uroporphyrinogen III <=> Coproporphyrinogen III. Uroporphyrinogen III <=> Coproporphyrinogen III + 4 CO2 (R03197, EC 4.1.1.37). Catalysed by uroporphyrinogen decarboxylase: UROD (100514239).
(6) Coproporphyrinogen III <=> Protoporphyrinogen IX. Coproporphyrinogen III + Oxygen <=> Protoporphyrinogen IX + 2 CO2 + 2 H2O (R03220, EC 1.3.3.3). Catalysed by coproporphyrinogen III oxidase: CPOX (100511474).
(7) Protoporphyrinogen IX <=> Protoporphyrin. Protoporphyrinogen IX + 3 Oxygen <=> Protoporphyrin + 3 Hydrogen peroxide (R03222, EC 1.3.3.4). Catalysed by protoporphyrinogen/coproporphyrinogen III oxidase: PPOX (100153636).
(8) Protoporphyrin <=> Heme. Protoporphyrin + Fe2+ <=> Heme + 2 H+ (R00310, EC 4.98.1.1). Catalysed by protoporphyrin/coproporphyrin ferrochelatase: FECH (100322873).

[C5 isoprenoid biosynthesis, mevalonate pathway (module M00095, complete in this genome)]
(1) Acetyl-CoA <=> Acetoacetyl-CoA. 2 Acetyl-CoA <=> CoA + Acetoacetyl-CoA (R00238, EC 2.3.1.16, 2.3.1.9). Catalysed by acetyl-CoA C-acetyltransferase: ACAT2 (100152303), ACAT1 (100626793); acetyl-CoA acyltransferase 2: ACAA2 (100312959); acetyl-CoA acyltransferase: HADHB (397017); acetyl-CoA acyltransferase 1: ACAA1 (100515577).
(2) Acetoacetyl-CoA + Acetyl-CoA <=> (S)-3-Hydroxy-3-methylglutaryl-CoA. (S)-3-Hydroxy-3-methylglutaryl-CoA + CoA <=> Acetyl-CoA + H2O + Acetoacetyl-CoA (R01978, EC 2.3.3.10). Catalysed by hydroxymethylglutaryl-CoA synthase: HMGCS1 (100524223), 110260333, HMGCS2 (397673).
(3) (S)-3-Hydroxy-3-methylglutaryl-CoA <=> (R)-Mevalonate. (R)-Mevalonate + CoA + 2 NADP+ <=> (S)-3-Hydroxy-3-methylglutaryl-CoA + 2 NADPH + 2 H+ (R02082, EC 1.1.1.34). Catalysed by hydroxymethylglutaryl-CoA reductase (NADPH): HMGCR (100144446).
(4) (R)-Mevalonate <=> (R)-5-Phosphomevalonate. ATP + (R)-Mevalonate <=> ADP + (R)-5-Phosphomevalonate (R02245, EC 2.7.1.36). Catalysed by mevalonate kinase: MVK (100152230).
(5) (R)-5-Phosphomevalonate <=> (R)-5-Diphosphomevalonate. ATP + (R)-5-Phosphomevalonate <=> ADP + (R)-5-Diphosphomevalonate (R03245, EC 2.7.4.2). Catalysed by phosphomevalonate kinase: PMVK (100152301).
(6) (R)-5-Diphosphomevalonate <=> Isopentenyl diphosphate. ATP + (R)-5-Diphosphomevalonate <=> ADP + Orthophosphate + Isopentenyl diphosphate + CO2 (R01121, EC 4.1.1.33). Catalysed by diphosphomevalonate decarboxylase: MVD (110260885).
(7) Isopentenyl diphosphate <=> Dimethylallyl diphosphate (R01123, EC 5.3.3.2). Catalysed by isopentenyl-diphosphate Delta-isomerase: 100625049.

[C10-C20 isoprenoid biosynthesis, non-plant eukaryotes (module M00367, complete in this genome)]
(1) Dimethylallyl diphosphate + Isopentenyl diphosphate <=> Geranyl diphosphate. Dimethylallyl diphosphate + Isopentenyl diphosphate <=> Diphosphate + Geranyl diphosphate (R01658, EC 2.5.1.1). Catalysed by farnesyl diphosphate synthase: FDPS (100153932); geranylgeranyl diphosphate synthase, type III: GGPS1 (100739526).
(2) Geranyl diphosphate + Isopentenyl diphosphate <=> trans,trans-Farnesyl diphosphate. Geranyl diphosphate + Isopentenyl diphosphate <=> Diphosphate + trans,trans-Farnesyl diphosphate (R02003, EC 2.5.1.10). Catalysed by farnesyl diphosphate synthase: FDPS; geranylgeranyl diphosphate synthase, type III: GGPS1.
(3) trans,trans-Farnesyl diphosphate + Isopentenyl diphosphate <=> Geranylgeranyl diphosphate. trans,trans-Farnesyl diphosphate + Isopentenyl diphosphate <=> Diphosphate + Geranylgeranyl diphosphate (R02061, EC 2.5.1.29). Catalysed by geranylgeranyl diphosphate synthase, type III: GGPS1.

[Ergocalciferol biosynthesis, FPP => ergosterol/ergocalciferol (module M00102, partly present)]
(1) trans,trans-Farnesyl diphosphate <=> Presqualene diphosphate. 2 trans,trans-Farnesyl diphosphate <=> Diphosphate + Presqualene diphosphate (R00702, EC 2.5.1.21). Catalysed by farnesyl-diphosphate farnesyltransferase: FDFT1 (100312971).
(2) Presqualene diphosphate <=> Squalene. Presqualene diphosphate + NADPH + H+ <=> Diphosphate + Squalene + NADP+ (R02872, EC 2.5.1.21). Catalysed by farnesyl-diphosphate farnesyltransferase: FDFT1.
(3) Squalene <=> (S)-2,3-Epoxysqualene. Squalene + Oxygen + [Reduced NADPH---hemoprotein reductase] <=> (S)-2,3-Epoxysqualene + [Oxidized NADPH---hemoprotein reductase] + H2O (R02874, EC 1.14.14.17). Catalysed by squalene monooxygenase: SQLE (100113409).
(4) (S)-2,3-Epoxysqualene <=> Lanosterol (R03199, EC 5.4.99.7). Catalysed by lanosterol synthase: LSS (100625138).
(5) Lanosterol <=> 4,4-Dimethyl-5alpha-cholesta-8,14,24-trien-3beta-ol. Lanosterol + 3 [Reduced NADPH---hemoprotein reductase] + 3 Oxygen <=> 4,4-Dimethyl-5alpha-cholesta-8,14,24-trien-3beta-ol + Formate + 3 [Oxidized NADPH---hemoprotein reductase] + 4 H2O (R05640, EC 1.14.14.154). Catalysed by sterol 14alpha-demethylase: CYP51A1 (403334).
(6) 4,4-Dimethyl-5alpha-cholesta-8,14,24-trien-3beta-ol <=> 14-Demethyllanosterol. 14-Demethyllanosterol + NADP+ <=> 4,4-Dimethyl-5alpha-cholesta-8,14,24-trien-3beta-ol + NADPH + H+ (R05639, EC 1.3.1.70). Catalysed by Delta14-sterol reductase: TM7SF2 (100514510); Delta14-sterol reductase (lamin-B receptor): LBR (110255643).
(7) 14-Demethyllanosterol <=> 4alpha-Methylzymosterol-4-carboxylate. 14-Demethyllanosterol + 6 Ferrocytochrome b5 + 3 Oxygen + 6 H+ <=> 4alpha-Methylzymosterol-4-carboxylate + 6 Ferricytochrome b5 + 4 H2O (R07509, EC 1.14.18.9). Catalysed by methylsterol monooxygenase: MSMO1 (396590).
(8) 4alpha-Methylzymosterol-4-carboxylate <=> 3-Keto-4-methylzymosterol. 4alpha-Methylzymosterol-4-carboxylate + NADP+ <=> 3-Keto-4-methylzymosterol + NADPH + H+ + CO2 (R07494, EC 1.1.1.170). Catalysed by sterol-4alpha-carboxylate 3-dehydrogenase (decarboxylating): NSDHL (100157894).
(9) 3-Keto-4-methylzymosterol <=> 4alpha-Methylzymosterol. 3-Keto-4-methylzymosterol + NADPH + H+ <=> 4alpha-Methylzymosterol + NADP+ (R07495, EC 1.1.1.270). Catalysed by 17beta-estradiol 17-dehydrogenase / 3beta-hydroxysteroid 3-dehydrogenase: HSD17B7 (100155418).
(10) 4alpha-Methylzymosterol <=> 4alpha-Carboxy-5alpha-cholesta-8,24-dien-3beta-ol. 4alpha-Methylzymosterol + 6 Ferrocytochrome b5 + 3 Oxygen + 6 H+ <=> 4alpha-Carboxy-5alpha-cholesta-8,24-dien-3beta-ol + 6 Ferricytochrome b5 + 4 H2O (R12403, EC 1.14.18.9). Catalysed by methylsterol monooxygenase: MSMO1.
(11) 4alpha-Carboxy-5alpha-cholesta-8,24-dien-3beta-ol <=> Zymosterone. 4alpha-Carboxy-5alpha-cholesta-8,24-dien-3beta-ol + NADP+ <=> Zymosterone + NADPH + H+ + CO2 (R12404, EC 1.1.1.170). Catalysed by sterol-4alpha-carboxylate 3-dehydrogenase (decarboxylating): NSDHL.
(12) Zymosterone <=> Zymosterol. Zymosterone + NADPH + H+ <=> Zymosterol + NADP+ (R12405, EC 1.1.1.270). Catalysed by 17beta-estradiol 17-dehydrogenase / 3beta-hydroxysteroid 3-dehydrogenase: HSD17B7.
(13) Zymosterol <=> Fecosterol. Reaction R04427. No gene is listed for this step.
(14) Fecosterol => Episterol. Reaction R07497. No gene is listed for this step.
(15) Episterol <=> 5-Dehydroepisterol. Episterol + 2 Ferrocytochrome b5 + Oxygen + 2 H+ <=> 5-Dehydroepisterol + 2 Ferricytochrome b5 + 2 H2O (R07491, EC 1.14.19.20). Catalysed by Delta7-sterol 5-desaturase: SC5D (100520925).
(16) 5-Dehydroepisterol <=> Ergosta-5,7,22,24(28)-tetraen-3beta-ol. Reaction R07506. No gene is listed for this step.
(17) Ergosta-5,7,22,24(28)-tetraen-3beta-ol <=> Ergosterol. Reaction R05641. No gene is listed for this step.
(18) Ergosterol => Vitamin D2. Ergosterol + hn <=> Vitamin D2 (R03677). Non-enzymatic.

[Photorespiration (module M00532, partly present)]
(1) D-Ribulose 1,5-bisphosphate <=> 2-Phosphoglycolate + 3-Phospho-D-glycerate. Reaction R03140. No gene is listed for this step.
(2) 2-Phosphoglycolate <=> Glycolate. 2-Phosphoglycolate + H2O <=> Glycolate + Orthophosphate (R01334, EC 3.1.3.18). Catalysed by phosphoglycolate phosphatase: PGP (100739035).
(3) Glycolate + Oxygen <=> Glyoxylate + Hydrogen peroxide (R00475, EC 1.1.3.15). Catalysed by (S)-2-hydroxy-acid oxidase: HAO2 (100522133), HAO1 (100627803).
(4) Hydrogen peroxide <=> Oxygen. 2 Hydrogen peroxide <=> Oxygen + 2 H2O (R00009, EC 1.11.1.6). Catalysed by catalase: CAT (397568).
(5) From the product of step 3: Glyoxylate + L-Glutamate <=> 2-Oxoglutarate + Glycine. Glycine + 2-Oxoglutarate <=> Glyoxylate + L-Glutamate (R00372, EC 2.6.1.44). Catalysed by alanine-glyoxylate transaminase / (R)-3-amino-2-methylpropionate-pyruvate transaminase: AGXT2 (100513890); alanine-glyoxylate transaminase / serine-glyoxylate transaminase / serine-pyruvate transaminase: AGXT (100517616).
Alternative to step 5: Glyoxylate => Glycine. L-Alanine + Glyoxylate <=> Pyruvate + Glycine (R00369, EC 2.6.1.44). Catalysed by alanine-glyoxylate transaminase / (R)-3-amino-2-methylpropionate-pyruvate transaminase: AGXT2; alanine-glyoxylate transaminase / serine-glyoxylate transaminase / serine-pyruvate transaminase: AGXT.
(6) Glycine <=> L-Serine. 5,10-Methylenetetrahydrofolate + Glycine + H2O <=> Tetrahydrofolate + L-Serine (R00945, EC 2.1.2.1). Catalysed by glycine hydroxymethyltransferase: SHMT2 (100626911), SHMT1 (397181).
(7) L-Serine + Glyoxylate <=> Hydroxypyruvate + Glycine (R00588, EC 2.6.1.45). Catalysed by alanine-glyoxylate transaminase / serine-glyoxylate transaminase / serine-pyruvate transaminase: AGXT.
(8) Hydroxypyruvate <=> D-Glycerate. D-Glycerate + NAD+ <=> Hydroxypyruvate + NADH + H+ (R01388, EC 1.1.1.81). Catalysed by glyoxylate/hydroxypyruvate reductase: GRHPR (100154014). Alternatively: D-Glycerate + NADP+ <=> Hydroxypyruvate + NADPH + H+ (R01392, EC 1.1.1.79, 1.1.1.81). Catalysed by glyoxylate/hydroxypyruvate reductase: GRHPR.
(9) D-Glycerate <=> 3-Phospho-D-glycerate. Reaction R01514. No gene is listed for this step.
(10) From the product of step 7: Glycine <=> Ammonia. Glycine + Tetrahydrofolate + NAD+ <=> 5,10-Methylenetetrahydrofolate + Ammonia + CO2 + NADH + H+ (R01221, EC 1.4.1.27). Catalysed by glycine cleavage system P protein (glycine dehydrogenase): GLDC (100155425); dihydrolipoyl dehydrogenase: DLD (397129); glycine cleavage system T protein (aminomethyltransferase): AMT (396679); glycine cleavage system H protein: 106505596, GCSH (110261260).

[Ornithine-ammonia cycle (module M00978, partly present)]
(1) Ammonia <=> L-Glutamine. ATP + L-Glutamate + Ammonia <=> ADP + Orthophosphate + L-Glutamine (R00253, EC 6.3.1.2). Catalysed by glutamine synthetase: GLUL (396944).
(2) L-Glutamine <=> Carbamoyl phosphate. 2 ATP + L-Glutamine + HCO3- + H2O <=> 2 ADP + Orthophosphate + L-Glutamate + Carbamoyl phosphate (R00575, EC 6.3.5.5). Catalysed by carbamoyl-phosphate synthase / aspartate carbamoyltransferase / dihydroorotase: CAD (100624530).
(3) Carbamoyl phosphate <=> L-Citrulline. Carbamoyl phosphate + L-Ornithine <=> Orthophosphate + L-Citrulline (R01398, EC 2.1.3.3). Catalysed by ornithine carbamoyltransferase: OTC (397438).
(4) L-Citrulline <=> N-(L-Arginino)succinate. ATP + L-Citrulline + L-Aspartate <=> AMP + Diphosphate + N-(L-Arginino)succinate (R01954, EC 6.3.4.5). Catalysed by argininosuccinate synthase: ASS1 (414411).
(5) N-(L-Arginino)succinate <=> L-Arginine. N-(L-Arginino)succinate <=> Fumarate + L-Arginine (R01086, EC 4.3.2.1). Catalysed by argininosuccinate lyase: ASL (100517757).
(6) L-Arginine <=> CO2 + Ammonia. Reaction R13308. No gene is listed for this step.

[Glyoxylate cycle (module M00012, partly present)]
(1) Acetyl-CoA + Oxaloacetate <=> Citrate. Citrate + CoA <=> Acetyl-CoA + H2O + Oxaloacetate (R00351, EC 2.3.3.1). Catalysed by citrate synthase: CS (397519).
(2) Citrate <=> cis-Aconitate. Citrate <=> cis-Aconitate + H2O (R01325, EC 4.2.1.3). Catalysed by aconitate hydratase: ACO1 (100628006), ACO2 (396999).
(3) cis-Aconitate <=> Isocitrate. Isocitrate <=> cis-Aconitate + H2O (R01900, EC 4.2.1.3). Catalysed by aconitate hydratase: ACO1, ACO2.
(4) Isocitrate <=> Glyoxylate. Reaction R00479. No gene is listed for this step.
(5) Acetyl-CoA + Glyoxylate => (S)-Malate. Reaction R00472 or R00473 then R10612. No gene is listed for this step.
(6) (S)-Malate <=> Oxaloacetate. (S)-Malate + NAD+ <=> Oxaloacetate + NADH + H+ (R00342, EC 1.1.1.37). Catalysed by malate dehydrogenase: MDH1 (396894); malate dehydrogenase: MDH2 (397039).

[Further reactions]
Obtusifoliol <=> 4alpha-Methyl-5alpha-ergosta-8,14,24(28)-trien-3beta-ol. Obtusifoliol + 3 [Reduced NADPH---hemoprotein reductase] + 3 Oxygen <=> 4alpha-Methyl-5alpha-ergosta-8,14,24(28)-trien-3beta-ol + Formate + 3 [Oxidized NADPH---hemoprotein reductase] + 4 H2O (R05731, EC 1.14.14.154). Catalysed by sterol 14alpha-demethylase: CYP51A1.
4alpha-Methyl-5alpha-ergosta-8,14,24(28)-trien-3beta-ol <=> 4alpha-Methylfecosterol. 4alpha-Methyl-5alpha-ergosta-8,14,24(28)-trien-3beta-ol + NADPH + H+ <=> 4alpha-Methylfecosterol + NADP+ (R07483, EC 1.3.1.70). Catalysed by Delta14-sterol reductase: TM7SF2.
4alpha-Methylfecosterol <=> 24-Methylenelophenol (R07484, EC 5.3.3.5). Catalysed by cholestenol Delta-isomerase: EBP (100312968).
Delta7-Avenasterol <=> 5-Dehydroavenasterol. Delta7-Avenasterol + 2 Ferrocytochrome b5 + Oxygen + 2 H+ <=> 5-Dehydroavenasterol + 2 Ferricytochrome b5 + 2 H2O (R07486, EC 1.14.19.20). Catalysed by Delta7-sterol 5-desaturase: SC5D.
5-Dehydroavenasterol <=> Isofucosterol (R07487, EC 1.3.1.21). Catalysed by 7-dehydrocholesterol reductase: DHCR7 (100627707).
Isofucosterol <=> beta-Sitosterol. Isofucosterol + NADPH + H+ <=> beta-Sitosterol + NADP+ (R07488, EC 1.3.1.-). Catalysed by Delta24-sterol reductase: DHCR24 (100628197).
5-Dehydroepisterol <=> 24-Methylenecholesterol (R07492, EC 1.3.1.21). Catalysed by 7-dehydrocholesterol reductase: DHCR7.
24-Methylenecholesterol <=> Campesterol. 24-Methylenecholesterol + NADPH + H+ <=> Campesterol + NADP+ (R07493, EC 1.3.1.-). Catalysed by Delta24-sterol reductase: DHCR24.
OPC8-CoA <=> trans-2-Enoyl-OPC8-CoA. OPC8-CoA + FAD <=> trans-2-Enoyl-OPC8-CoA + FADH2 (R07888, EC 1.3.3.6). Catalysed by acyl-CoA oxidase: ACOX1 (100113422), ACOX3 (100523005).
3-Oxo-OPC8-CoA <=> OPC6-CoA. OPC6-CoA + Acetyl-CoA <=> CoA + 3-Oxo-OPC8-CoA (R07891, EC 2.3.1.16). Catalysed by acetyl-CoA acyltransferase 1: ACAA1.
OPC6-CoA <=> trans-2-Enoyl-OPC6-CoA. OPC6-CoA + FAD <=> trans-2-Enoyl-OPC6-CoA + FADH2 (R07892, EC 1.3.3.6). Catalysed by acyl-CoA oxidase: ACOX1, ACOX3.
3-Oxo-OPC6-CoA <=> OPC4-CoA. OPC4-CoA + Acetyl-CoA <=> CoA + 3-Oxo-OPC6-CoA (R07895, EC 2.3.1.16). Catalysed by acetyl-CoA acyltransferase 1: ACAA1.
OPC4-CoA <=> trans-2-Enoyl-OPC4-CoA. OPC4-CoA + FAD <=> trans-2-Enoyl-OPC4-CoA + FADH2 (R07896, EC 1.3.3.6). Catalysed by acyl-CoA oxidase: ACOX1, ACOX3.
3-Oxo-OPC4-CoA <=> (+)-7-Isojasmonic acid CoA. (+)-7-Isojasmonic acid CoA + Acetyl-CoA <=> CoA + 3-Oxo-OPC4-CoA (R07899, EC 2.3.1.16). Catalysed by acetyl-CoA acyltransferase 1: ACAA1.
3-Methyl-2-oxobutanoic acid <=> L-Valine. L-Valine + 2-Oxoglutarate <=> 3-Methyl-2-oxobutanoic acid + L-Glutamate (R01214, EC 2.6.1.42). Catalysed by branched-chain amino acid aminotransferase: BCAT1 (100518784), BCAT2 (396841).
(S)-3-Methyl-2-oxopentanoic acid <=> L-Isoleucine. L-Isoleucine + 2-Oxoglutarate <=> (S)-3-Methyl-2-oxopentanoic acid + L-Glutamate (R02199, EC 2.6.1.42). Catalysed by branched-chain amino acid aminotransferase: BCAT1, BCAT2.
L-Glutamate <=> L-Glutamyl-tRNA(Glu). tRNA(Glu) + L-Glutamate + ATP <=> L-Glutamyl-tRNA(Glu) + Diphosphate + AMP (R05578, EC 6.1.1.17). Catalysed by glutamyl-tRNA synthetase: EARS2 (100523812); bifunctional glutamyl/prolyl-tRNA synthetase: EPRS1 (449526).
Riboflavin <=> FMN. ATP + Riboflavin <=> ADP + FMN (R00549, EC 2.7.1.26). Catalysed by riboflavin kinase: RFK (100520822).
FMN <=> FAD. ATP + FMN <=> Diphosphate + FAD (R00161, EC 2.7.7.2). Catalysed by FAD synthetase: FLAD1 (100153896).
4-Hydroxybenzoate + all-trans-Polyprenyl diphosphate <=> 4-Hydroxy-3-polyprenylbenzoate. all-trans-Polyprenyl diphosphate + 4-Hydroxybenzoate <=> 4-Hydroxy-3-polyprenylbenzoate + Diphosphate (R05000, EC 2.5.1.39). Catalysed by 4-hydroxybenzoate polyprenyltransferase: COQ2 (100526233).
2-Methoxy-6-all-trans-polyprenyl-1,4-benzoquinol <=> 5-Methoxy-2-methyl-3-(all-trans-polyprenyl)benzene-1,4-diol. S-Adenosyl-L-methionine + 2-Methoxy-6-all-trans-polyprenyl-1,4-benzoquinol <=> S-Adenosyl-L-homocysteine + 5-Methoxy-2-methyl-3-(all-trans-polyprenyl)benzene-1,4-diol (R09737, EC 2.1.1.201). Catalysed by 2-methoxy-6-polyprenyl-1,4-benzoquinol methylase: COQ5 (100157055).
5-Methoxy-2-methyl-3-(all-trans-polyprenyl)benzene-1,4-diol <=> 3-Demethylubiquinol. 5-Methoxy-2-methyl-3-(all-trans-polyprenyl)benzene-1,4-diol + Reduced acceptor + Oxygen <=> 3-Demethylubiquinol + Acceptor + H2O (R12067, EC 1.14.99.60). Catalysed by 3-demethoxyubiquinol 3-hydroxylase: COQ7 (110259917).
D-Fructose 6-phosphate <=> D-Mannose 6-phosphate. D-Mannose 6-phosphate <=> D-Fructose 6-phosphate (R00772, EC 5.3.1.8). Catalysed by mannose-6-phosphate isomerase: MPI (100154551).
D-Mannose 6-phosphate <=> D-Mannose 1-phosphate (R01818, EC 5.4.2.8). Catalysed by phosphomannomutase: PMM1 (100151790), PMM2 (100737254).
D-Mannose 1-phosphate <=> GDP-mannose. GTP + D-Mannose 1-phosphate <=> Diphosphate + GDP-mannose (R00885, EC 2.7.7.13). Catalysed by mannose-1-phosphate guanylyltransferase: GMPPB (100513376), GMPPA (100623137).
L-Galactose <=> L-Galactono-1,4-lactone. L-Galactose + NAD+ <=> L-Galactono-1,4-lactone + NADH + H+ (R07675, EC 1.1.1.122). Catalysed by D-threo-aldose 1-dehydrogenase: HSD17B14 (100523496).
L-Methionine <=> S-Adenosyl-L-methionine. Orthophosphate + Diphosphate + S-Adenosyl-L-methionine <=> ATP + L-Methionine + H2O (R00177, EC 2.5.1.6). Catalysed by S-adenosylmethionine synthetase: MAT1A (100156922), MAT2B (100217381), MAT2A (100312974).
L-Tryptophan <=> Tryptamine. L-Tryptophan <=> Tryptamine + CO2 (R00685, EC 4.1.1.105, 4.1.1.28). Catalysed by aromatic-L-amino-acid/L-tryptophan decarboxylase: DDC (396857).
Amylose <=> Starch (R02110, EC 2.4.1.18). Catalysed by 1,4-alpha-glucan branching enzyme: GBE1 (100156209).
L-Aspartate <=> beta-Alanine. L-Aspartate <=> beta-Alanine + CO2 (R00489, EC 4.1.1.11, 4.1.1.15). Catalysed by glutamate decarboxylase: 110261667, GAD1 (396928), GAD2 (396929); sulfinoalanine decarboxylase / aspartate 1-decarboxylase: CSAD (100515377), GADL1 (100623700).
dTDP-glucose <=> dTDP-4-oxo-6-deoxy-D-glucose. dTDP-glucose <=> dTDP-4-oxo-6-deoxy-D-glucose + H2O (R06513, EC 4.2.1.46). Catalysed by dTDP-glucose 4,6-dehydratase: TGDS (100517301).
Phenylpyruvate <=> L-Phenylalanine. L-Phenylalanine + 2-Oxoglutarate <=> Phenylpyruvate + L-Glutamate (R00694, EC 2.6.1.1, 2.6.1.5). Catalysed by tyrosine aminotransferase: TAT (100511756); aspartate aminotransferase, cytoplasmic: GOT1L1 (110257165), GOT1 (396967); aspartate aminotransferase, mitochondrial: GOT2 (396968).
24-Methylenecholesterol <=> 24-epi-Campesterol. 24-Methylenecholesterol + NADPH + H+ <=> 24-epi-Campesterol + NADP+ (R11096, EC 1.3.1.-). Catalysed by Delta24-sterol reductase: DHCR24.
trans,trans-Farnesyl diphosphate <=> ditrans,polycis-Polyprenyl diphosphate. trans,trans-Farnesyl diphosphate + n Isopentenyl diphosphate <=> ditrans,polycis-Polyprenyl diphosphate + n Diphosphate (R05556, EC 2.5.1.87). Catalysed by ditrans,polycis-polyprenyl diphosphate synthase: DHDDS (100524683); dehydrodolichyl diphosphate syntase complex subunit NUS1: NUS1 (100154658).
trans,trans-Farnesyl diphosphate <=> all-trans-Decaprenyl diphosphate. trans,trans-Farnesyl diphosphate + 7 Isopentenyl diphosphate <=> all-trans-Decaprenyl diphosphate + 7 Diphosphate (R09249, EC 2.5.1.91). Catalysed by decaprenyl-diphosphate synthase subunit 1: PDSS1 (100514361); decaprenyl-diphosphate synthase subunit 2: PDSS2 (100312977).
trans,trans-Farnesyl diphosphate <=> S-Farnesyl protein. trans,trans-Farnesyl diphosphate + Protein-cysteine <=> S-Farnesyl protein + Diphosphate (R09844, EC 2.5.1.58). Catalysed by protein farnesyltransferase subunit beta: FNTB (100512293); protein farnesyltransferase/geranylgeranyltransferase type-1 subunit alpha: FNTA (100627556).
S-Farnesyl protein <=> Protein C-terminal S-farnesyl-L-cysteine. S-Farnesyl protein + H2O <=> Protein C-terminal S-farnesyl-L-cysteine + Peptide (R09845, EC 3.4.24.84). Catalysed by STE24 endopeptidase: ZMPSTE24 (106507628); intramembrane prenyl-peptidase: RCE1 (100514389).
Protein C-terminal S-farnesyl-L-cysteine <=> Protein C-terminal S-farnesyl-L-cysteine methyl ester. S-Adenosyl-L-methionine + Protein C-terminal S-farnesyl-L-cysteine <=> S-Adenosyl-L-homocysteine + Protein C-terminal S-farnesyl-L-cysteine methyl ester (R04496, EC 2.1.1.100). Catalysed by protein-S-isoprenylcysteine O-methyltransferase: ICMT (100514410).
Farnesylcysteine <=> 2-trans,6-trans-Farnesal. Farnesylcysteine + Oxygen + H2O <=> 2-trans,6-trans-Farnesal + L-Cysteine + Hydrogen peroxide (R09562, EC 1.8.3.5, 1.8.3.6). Catalysed by prenylcysteine oxidase / farnesylcysteine lyase: PCYOX1L (100513977), PCYOX1 (100624596).
Lanosterol <=> 4,4-Dimethyl-5alpha-cholesta-8,14,24-trien-3beta-ol. Lanosterol + 6 Reduced ferredoxin + 6 H+ + 3 Oxygen <=> 4,4-Dimethyl-5alpha-cholesta-8,14,24-trien-3beta-ol + Formate + 6 Oxidized ferredoxin + 4 H2O (R12323, EC 1.14.15.36). Catalysed by sterol 14alpha-demethylase: CYP51A1.
Zymosterol <=> 5alpha-Cholest-8-en-3beta-ol. Zymosterol + NADPH + H+ <=> 5alpha-Cholest-8-en-3beta-ol + NADP+ (R07498, EC 1.3.1.72). Catalysed by Delta24-sterol reductase: DHCR24.
Acyl-carrier protein + Malonyl-CoA <=> Malonyl-[acyl-carrier protein]. Malonyl-CoA + Acyl-carrier protein <=> CoA + Malonyl-[acyl-carrier protein] (R01626, EC 2.3.1.39). Catalysed by [acyl-carrier-protein] S-malonyltransferase: MCAT (100523602).
Acetyl-CoA + Oxaloacetate <=> Citrate. ATP + Citrate + CoA <=> ADP + Orthophosphate + Acetyl-CoA + Oxaloacetate (R00352, EC 2.3.3.8). Catalysed by ATP citrate (pro-S)-lyase: ACLY (100125957).
Acetyl-CoA <=> Malonyl-CoA. ATP + Acetyl-CoA + HCO3- <=> ADP + Orthophosphate + Malonyl-CoA (R00742, EC 6.4.1.2). Catalysed by acetyl-CoA carboxylase / biotin carboxylase 2: ACACB (100154993); acetyl-CoA carboxylase / biotin carboxylase 1: ACACA (397324).
Acetaldehyde <=> Acetate. Acetaldehyde + NAD+ + H2O <=> Acetate + NADH + H+ (R00710, EC 1.2.1.3). Catalysed by aldehyde dehydrogenase (NAD+): ALDH1B1 (100156278), ALDH3A2 (100525303), ALDH2 (733685); aldehyde dehydrogenase family 9 member A1: ALDH9A1 (100153809); aldehyde dehydrogenase family 7 member A1: ALDH7A1 (106504110).
Acetate <=> Acetyl-CoA. ATP + Acetate + CoA <=> AMP + Diphosphate + Acetyl-CoA (R00235, EC 6.2.1.1). Catalysed by acetyl-CoA synthetase: ACSS2 (100153866), ACSS1 (100154828).
Propanoyl-CoA + Acetyl-CoA <=> 2-Methylacetoacetyl-CoA. Propanoyl-CoA + Acetyl-CoA <=> CoA + 2-Methylacetoacetyl-CoA (R00927, EC 2.3.1.16). Catalysed by acetyl-CoA acyltransferase 2: ACAA2; acetyl-CoA acyltransferase: HADHB; acetyl-CoA acyltransferase 1: ACAA1.
cis-beta-D-Glucosyl-2-hydroxycinnamate <=> cis-2-Hydroxycinnamate. cis-beta-D-Glucosyl-2-hydroxycinnamate + H2O <=> cis-2-Hydroxycinnamate + D-Glucose (R04998, EC 3.2.1.21). Catalysed by beta-glucosidase: GBA3 (100737183).
Acetaldehyde <=> Acetate. Acetaldehyde + NADP+ + H2O <=> Acetate + NADPH + H+ (R00711, EC 1.2.1.5). Catalysed by aldehyde dehydrogenase (NAD(P)+): ALDH3B2 (100522421), ALDH3A1 (100526075), ALDH3B1 (100739347).
Very-long-chain acyl-CoA + Malonyl-CoA <=> Very-long-chain 3-oxoacyl-CoA. Very-long-chain acyl-CoA + Malonyl-CoA <=> Very-long-chain 3-oxoacyl-CoA + CO2 + CoA (R10825, EC 2.3.1.199). Catalysed by elongation of very long chain fatty acids protein 6: ELOVL6 (100312970); elongation of very long chain fatty acids protein 2: ELOVL2 (100153368); elongation of very long chain fatty acids protein 5: ELOVL5 (100171403); elongation of very long chain fatty acids protein 1: ELOVL1 (100312969); elongation of very long chain fatty acids protein 3: ELOVL3 (100155434); elongation of very long chain fatty acids protein 4: ELOVL4 (100511670); elongation of very long chain fatty acids protein 7: ELOVL7 (100524592).
Malonyl-CoA <=> Dodecanoyl-[acyl-carrier protein]. Malonyl-CoA + Acetyl-CoA <=> Dodecanoyl-[acyl-carrier protein] (R11671). Catalysed by [acyl-carrier-protein] S-malonyltransferase: MCAT.
4-Hydroxybenzoate + all-trans-Nonaprenyl diphosphate <=> 3-Nonaprenyl-4-hydroxybenzoate. all-trans-Nonaprenyl diphosphate + 4-Hydroxybenzoate <=> Diphosphate + 3-Nonaprenyl-4-hydroxybenzoate (R07273, EC 2.5.1.39). Catalysed by 4-hydroxybenzoate polyprenyltransferase: COQ2.
(9Z,12Z,15Z)-Octadecatrienoic acid <=> Stearidonic acid. (9Z,12Z,15Z)-Octadecatrienoic acid + Reduced acceptor + Oxygen <=> Stearidonic acid + Acceptor + 2 H2O (R07861, EC 1.14.19.-). Catalysed by acyl-CoA 6-desaturase (Delta-6 desaturase): FADS2 (444997).
L-Aspartate <=> Oxaloacetate. L-Aspartate + 2-Oxoglutarate <=> Oxaloacetate + L-Glutamate (R00355, EC 2.6.1.1). Catalysed by aspartate aminotransferase, cytoplasmic: GOT1L1, GOT1; aspartate aminotransferase, mitochondrial: GOT2.
Pyruvate <=> Phosphoenolpyruvate. ATP + Pyruvate <=> ADP + Phosphoenolpyruvate (R00200, EC 2.7.1.40). Catalysed by pyruvate kinase: PKM (100158154); pyruvate kinase isozymes R/L: PKLR (100738344).
